Valine, leucine and isoleucine degradation in Listeria monocytogenes serotype 1/2a str. 08-7669
Subsystem of 1196186.3 (emmamglass/PATHGENN), a genome-scale metabolic model of Listeria monocytogenes serotype 1/2a str. 08-7669. It holds 14 reactions and 11 genes.
The model file names no subsystems; reactions are grouped by the subsystem or pathway that their identifiers have in BiGG, VMH, KEGG or MetaCyc, so a group may be only a fragment of its pathway.
The model names genes by KEGG entries, such as agg:C1N71_08175. These are probably homologs, not this organism's own genes.

- (2R)-3-hydroxy-2-methylpropanoate + NAD <-> (2S)-2-methyl-3-oxopropanoate + NADH + H+ in the cytosol. 3-Hydroxy-2-methylpropanoate:NAD+ oxidoreductase (EC 1.1.1.31, 1.1.1.35), encoded by agg:C1N71_08175 or rhj:HZY79_16025 or lmo:lmo1005.
- NAD + CoA + (2S)-2-methyl-3-oxopropanoate <-> NADH + CO2 + Propionyl-CoA in the cytosol. Methylmalonate-Semialdehyde Dehydrogenase (Acylating) (EC 1.2.1.27), encoded by lmn:LM5578_0417.
- L-methylmalonyl-CoA <-> Succinyl-CoA in the cytosol. (R)-Methylmalonyl-Coa Coa-Carbonylmutase (EC 5.4.99.2), encoded by lis:LIL_20263.
- Methacrylyl-CoA + H2O <-> (S)-3-Hydroxyisobutyryl-CoA in the cytosol. (S)-3-Hydroxyisobutyryl-CoA hydro-lyase (EC 4.2.1.17), encoded by dex:HWD60_13890.
- Dimethylacryloyl-CoA + H2O <-> 3-Hydroxyisovaleryl-CoA in the cytosol. Enoyl-Coa Hydratase, 3-Hydroxyisovaleryl-Coa Forming (EC 4.2.1.17), encoded by dex:HWD60_13890.
- 2-methyl-3-hydroxy-butyryl-CoA <-> Tiglyl-CoA + H2O in the cytosol. Unsaturated Acyl-Coa Hydratase (EC 4.2.1.17), encoded by dex:HWD60_13890.
- 2-Oxoglutarate + L-Valine <-> L-Glutamate + 3-Methyl-2-oxobutanoate in the cytosol. Valine Transaminase (EC 2.6.1.42, 2.6.1.6), encoded by lmn:LM5578_1060.
- L-Isoleucine + 2-Oxoglutarate <-> L-Glutamate + 3MOP in the cytosol. Isoleucine Transaminase (EC 2.6.1.42), encoded by lmn:LM5578_1060.
- L-Leucine + 2-Oxoglutarate <-> L-Glutamate + 4MOP in the cytosol. BRANCHED-CHAINAMINOTRANSFERLEU-RXN (EC 2.6.1.42, 2.6.1.6, 2.6.1.67), encoded by lmn:LM5578_1060.
- TPP + 4MOP + H+ <-> 3-Methyl-1-hydroxybutyl-TPP + CO2 in the cytosol. 3-methyl-2-oxobutanoate dehydrogenase, 4-Methyl-2-oxopentanoate transforming (EC 1.2.4.4), encoded by lmn:LM5578_1513 or sta:STHERM_c19760 or lmo:lmo1372.
- 3MOP + TPP + H+ <-> 2-Methyl-1-hydroxybutyl-TPP + CO2 in the cytosol. 3-methyl-2-oxobutanoate dehydrogenase, 3-Methyl-2-oxopentanoate transforming (EC 1.2.4.4), encoded by lmn:LM5578_1513 or sta:STHERM_c19760 or lmo:lmo1372.
- TPP + H+ + 3-Methyl-2-oxobutanoate <-> CO2 + 2-Methyl-1-hydroxypropyl-TPP in the cytosol. 3-methyl-2-oxobutanoate dehydrogenase (EC 1.2.4.4), encoded by lmn:LM5578_1513 or sta:STHERM_c19760 or lmo:lmo1372.
- 2-Methyl-1-hydroxypropyl-TPP + Lipoamide <-> TPP + S-(2-Methylpropionyl)-dihydrolipoamide in the cytosol. 3-methyl-2-oxobutanoate dehydrogenase, 2-Methyl-1-hydroxypropyl-ThPP transforming (EC 1.2.4.4), encoded by lmn:LM5578_1513 or sta:STHERM_c19760 or lmo:lmo1372.
- CoA + S-(2-Methylpropionyl)-dihydrolipoamide <-> Isobutyryl-CoA + Dihydrolipoamide in the cytosol. Dihydrolipoyllysine-Residue (2-Methylpropanoyl)Transferase, Isobutyryl-Coa Forming (EC 2.3.1.168), encoded by lmn:LM5578_1514.